One subsystem of . (ModelSEED/MicrobiomeNotebooks), a genome-scale metabolic model of Odoribacter splanchnicus DSM 20712: 17 reactions and 18 genes.
The model file names no subsystems; reactions are grouped by the subsystem or pathway that their identifiers have in BiGG, VMH, KEGG or MetaCyc, so a group may be only a fragment of its pathway.

1. chorismate:L-glutamine aminotransferase, EC 2.6.1.85
   L-Glutamine + Chorismate ⇌ L-Glutamate + ADC  (cytosol)
   Genes: GBBCGM_02920 and GBBCGM_02915

2. 7,8-dihydropteroate:L-glutamate ligase (ADP-forming), EC 6.3.2.12, 6.3.2.17
   ATP + L-Glutamate + Dihydropteroate → ADP + Phosphate + H+ + Dihydrofolate  (cytosol)
   Genes: GBBCGM_02005 and GBBCGM_02005

3. Tetrahydrofolate:L-glutamate gamma-ligase (ADP-forming), EC 6.3.2.17
   ATP + L-Glutamate + Tetrahydrofolate → ADP + Phosphate + H+ + THF-L-glutamate  (cytosol)
   Genes: GBBCGM_02005

4. 4-amino-4-deoxychorismate pyruvate-lyase, EC 4.1.3.38
   ADC → Pyruvate + H+ + ABEE  (cytosol)
   Genes: GBBCGM_02910 or GBBCGM_03580

5. 2-amino-4-hydroxy-6-hydroxymethyl-7,8-dihydropteridine-diphosphate:4-aminobenzoate 2-amino-4-hydroxydihydropteridine-6-methenyltransferase, EC 2.5.1.15
   ABEE + 2-Amino-4-hydroxy-6-hydroxymethyl-7-8-dihydropteridinediphosphate → PPi + H+ + Dihydropteroate  (cytosol)
   Genes: GBBCGM_05645 or GBBCGM_15875

6. 2-amino-4-hydroxy-6-hydroxymethyl-7,8-dihydropteridine:4-aminobenzoate 2-amino-4-hydroxydihydropteridine-6-methenyltransferase, EC 2.5.1.15
   ABEE + 6-hydroxymethyl dihydropterin ⇌ H2O + Dihydropteroate  (cytosol)
   Genes: GBBCGM_05645 or GBBCGM_15875

7. GTP 8,9-hydrolase, EC 3.5.4.16
   H2O + GTP → Formamidopyrimidine nucleoside triphosphate  (cytosol)
   Genes: GBBCGM_18000

8. formamidopyrimidine nucleoside triphosphate amidohydrolase, EC 3.5.4.16
   H2O + Formamidopyrimidine nucleoside triphosphate ⇌ Formate + H+ + 2,5-Diaminopyrimidine nucleoside triphosphate  (cytosol)
   Genes: GBBCGM_18000

9. 2,5-Diaminopyrimidine nucleoside triphosphate mutase, EC 3.5.4.16
   2,5-Diaminopyrimidine nucleoside triphosphate ⇌ 2,5-Diamino-6-(5'-triphosphoryl-3',4'-trihydroxy-2'-oxopentyl)- amino-4-oxopyrimidine  (cytosol)
   Genes: GBBCGM_18000 or GBBCGM_13960

10. 2-Amino-4-hydroxy-6-(erythro-1,2,3-trihydroxypropyl) dihydropteridine triphosphate hydrolase, EC 3.5.4.16
   2,5-Diamino-6-(5'-triphosphoryl-3',4'-trihydroxy-2'-oxopentyl)- amino-4-oxopyrimidine → H2O + 7,8-Dihydroneopterin 3'-triphosphate  (cytosol)
   Genes: GBBCGM_18000 or GBBCGM_09610

11. 2-Amino-4-hydroxy-6-(erythro-1,2,3-trihydroxypropyl) dihydropteridine triphosphate phosphohydrolase (alkaline optimum), EC 3.1.3.1
   3 H2O + 7,8-Dihydroneopterin 3'-triphosphate → 3 Phosphate + 3 H+ + Dihydroneopterin  (cytosol)
   Genes: GBBCGM_01000 or GBBCGM_08450 or GBBCGM_13050

12. 2-amino-4-hydroxy-6-(D-erythro-1,2,3-trihydroxypropyl)-7,8-dihydropteridine glycolaldehyde-lyase, EC 4.1.2.25
   Dihydroneopterin ⇌ Glycolaldehyde + 6-hydroxymethyl dihydropterin  (cytosol)
   Genes: GBBCGM_15065

13. ATP:2-amino-4-hydroxy-6-hydroxymethyl-7,8-dihydropteridine 6'-pyrophosphotransferase, EC 2.7.6.3
   ATP + 6-hydroxymethyl dihydropterin → AMP + H+ + 2-Amino-4-hydroxy-6-hydroxymethyl-7-8-dihydropteridinediphosphate  (cytosol)
   Genes: GBBCGM_15875

14. 7,8-dihydroneopterin 3'-triphosphate acetaldehyde-lyase (6-carboxy-5,6,7,8-tetrahydropterin and triphosphate-forming), EC 4.1.2.50
   H2O + 7,8-Dihydroneopterin 3'-triphosphate ⇌ H+ + Acetaldehyde + Triphosphate + 2-amino-4-oxo-3,4,5,6,7,8-hexahydropteridine-6-carboxylate  (cytosol)
   Genes: GBBCGM_03735

15. 6-carboxy-5,6,7,8-tetrahydropterin ammonia-lyase, EC 4.3.99.3
   H+ + 2-amino-4-oxo-3,4,5,6,7,8-hexahydropteridine-6-carboxylate → NH3 + 2-amino-4-oxo-4,7-dihydro-3H-pyrrolo[2,3-d]pyrimidine-5-carboxylate  (cytosol)
   Genes: GBBCGM_03740

16. 7-carboxy-7-carbaguanine:ammonia ligase (ADP-forming), EC 6.3.4.20
   ATP + NH3 + 2-amino-4-oxo-4,7-dihydro-3H-pyrrolo[2,3-d]pyrimidine-5-carboxylate → H2O + ADP + Phosphate + H+ + 7-Cyano-7-deazaguanine  (cytosol)
   Genes: GBBCGM_03730

17. 7-aminomethyl-7-carbaguanine:NADP+ oxidoreductase, EC 1.7.1.13
   2 NADP + Base Q ⇌ 2 NADPH + 3 H+ + 7-Cyano-7-deazaguanine  (cytosol)
   Genes: GBBCGM_04625

Genes: GBBCGM_05645, GBBCGM_15875, GBBCGM_15065, GBBCGM_18000, GBBCGM_09610, GBBCGM_13960, GBBCGM_01000, GBBCGM_08450, GBBCGM_13050, GBBCGM_02910, GBBCGM_03580, GBBCGM_02920, GBBCGM_02915, GBBCGM_02005, GBBCGM_04625, GBBCGM_03730, GBBCGM_03740, GBBCGM_03735

Subsystem: Folate biosynthesis